A KEGG organism pathway
Organism: Staphylococcus epidermidis ATCC 12228 (Prokaryotes > Bacteria > Bacilli > Staphylococcus)
Derived from the reference map by orthology, which does not show that the pathway is active here.

## Interactions and regulation (reference wiring, genes placed by orthology)
  Key: -> activation, -| inhibition, => induced expression, =| repressed expression, --- binding, -+- dissociation, ..> indirect effect, -/- lost interaction, ... state change.
  SE_1636 [agrD] is linked to SE_1637 [agrC] via AIP-1/AIP-2/AIP-3
  SE_1637 [agrC] -> SE_1638 [agrA] (phosphorylation)
  SE_1638 [agrA] => SE_1638 [agrA]; SE_1637 [agrC]; SE_1636 [agrD]; SE_1635 [agrB]; SE_1634 [hld]; SE_2226 [psmB] group (SE_2226 [psmB], SE_0174 [psmB], SE_0177 [psmB], SE_0846 [psmB], SE_0847 [psmB], SE_0848 [psmB], SE_0849 [psmB])
  SE_1732 [luxS] is linked to R-THMF (relation type not given)
  SE_1635 [agrB] is linked to SE_1637 [agrC] via GBAP
  SE_1638 [agrA] => SE_1543 [sspA]/SE_0172 [sspA]
  SE_0121 [nisK] -> SE_0120 [nisR] (phosphorylation)
  SE_0120 [nisR] => SE_0121 [nisK]; SE_0120 [nisR]

## Genes
  SE_1732: autoinducer-2 production protein LuxS [K07173; EC 4.4.1.21]
  SE_0982: host factor-1 [K03666]
  SE_1048: putative anthranilate synthase component I [K01657; EC 4.1.3.27]
  SE_1049: anthranilate synthase component II [K01658; EC 4.1.3.27]
  SE_0344: vraA protein [K01897; EC 6.2.1.3]
  SE_1441: riboflavin specific deaminase [K11752; EC 3.5.4.26, 1.1.1.193]
  SE_0392: conserved hypothetical protein [K09936]
  SE_1636: AgrD protein [K07800]
  SE_1635: accessory gene regulator B [K07813]
  SE_1637: accessory gene regulator C [K07706; EC 2.7.13.3]
  SE_1638: accessory gene regulator A [K07707]
  SE_1634: delta-haemolysin [K11039]
  SE_2226: hypothetical protein [K20337]
  SE_0174: hypothetical protein [K20337]
  SE_0177: hypothetical protein [K20337]
  SE_0846: hypothetical protein [K20337]
  SE_0847: hypothetical protein [K20337]
  SE_0848: phenol soluble modulin beta 1/beta 2 [K20337]
  SE_0849: phenol soluble modulin beta 1/beta 2 [K20337]
  SE_1435: repressor of toxins Rot [K20338]
  SE_0684: peptide binding protein OppA [K15580]
  SE_0680: oligopeptide transport system permease protein [K15581]
  SE_0681: oligopeptide transport system permease protein OppC [K15582]
  SE_0682: oligopeptide transport ATP-binding protein subunit [K15583]
  SE_0683: oppF protein [K10823]
  SE_1981: nickel ABC transporter nickel-binding protein [K02035]
  SE_1063: oligopeptide transporter membrane permease domain [K02033]
  SE_1062: oligopeptide transporter membrane permease domain [K02034]
  SE_1061: oligopeptide transport ATPase [K02031]
  SE_1060: opp-2F protein [K02032]
  SE_1784: tagatose 1,6-diphosphate aldolase [K01635; EC 4.1.2.40]
  SE_1689: lipoprotein precursor [K03217]
  SE_2008: lipoprotein precursor [K03217]
  SE_1543: serine protease [K01318; EC 3.4.21.19]
  SE_0172: hypothetical protein [K01318; EC 3.4.21.19]
  SE_0731: competence transcription factor [K02250]
  SE_1320: protein-export membrane protein SecDF [K12257]
  SE_0298: preprotein translocase subunit [K03073]
  SE_0563: preprotein translocase SecG subunit [K03075]
  SE_1803: preprotein translocase SecY subunit [K03076]
  SE_2248: preprotein translocase secY [K03076]
  SE_1321: conserved hypothetical protein [K03210]
  SE_2244: preprotein translocase secA [K03070; EC 7.4.2.8]
  SE_0535: preprotein translocase subunit [K03070; EC 7.4.2.8]
  SE_0910: signal recognition particle [K03110]
  SE_0912: ffh protein [K03106; EC 3.6.5.4]
  SE_0008: truncated beta-hemplysin [K01114; EC 3.1.4.3]
  SE_0121: two-component sensor histidine kinase [K20487; EC 2.7.13.3]
  SE_0120: response regulator [K20488]

The pathway described above: Quorum sensing - Staphylococcus epidermidis ATCC 12228
KEGG pathway sep02024
Class: Cellular Processes > Cellular community - prokaryotes
